AGORA2 Porphyromonas gingivalis A7436: Nucleotide interconversion
Organism: Porphyromonas gingivalis A7436
43 reactions and 16 genes.
Reactions are grouped by the subsystem they have in other AGORA2 strains.

- 2,3-cyclic UMP(1-) + H2O -> 3-UMP(2-) + H+ in the cytoplasm. 2,3-Cyclic UMP 3-nucleotidohydrolase (EC 3.1.4.16), encoded by Porphyromonas_gingivalis_A7436__.RAST.CDS.174. MetaNetX MNXR34.
- 2,3-Cyclic CMP + H2O -> 3-cmp + H+ in the cytoplasm. 2,3-Cyclic CMP 3-nucleotidohydrolase (EC 3.1.4.16), encoded by Porphyromonas_gingivalis_A7436__.RAST.CDS.174. MetaNetX MNXR35.
- 2,3-Cyclic AMP + H2O -> 3-AMP(2-) + H+ in the cytoplasm. 2,3-Cyclic AMP 3-nucleotidohydrolase (EC 3.1.4.16), encoded by Porphyromonas_gingivalis_A7436__.RAST.CDS.174. MetaNetX MNXR36.
- 2,3-Cyclic GMP + H2O -> 3-GMP + H+ in the cytoplasm. 2,3-Cyclic GMP 3-nucleotidohydrolase (EC 3.1.4.16), encoded by Porphyromonas_gingivalis_A7436__.RAST.CDS.174. MetaNetX MNXR37.
- AMP + ATP <-> 2 ADP in the cytoplasm. Adenylate Kinase (EC 2.7.4.3), encoded by Porphyromonas_gingivalis_A7436__.RAST.CDS.1267. Rhea 12976; KEGG R00127; MetaNetX MNXR95450.
- AMP + triphosphate(5-) <-> ADP + Diphosphate in the cytoplasm. adenylate kinase (Inorganic triphosphate) (EC 2.7.4.3), encoded by Porphyromonas_gingivalis_A7436__.RAST.CDS.1267. MetaNetX MNXR480.
- L-aspartate + GTP + IMP -> N6-(1,2-Dicarboxyethyl)-AMP + GDP + 2 H+ + phosphate in the cytoplasm. Adenylosuccinate Synthase (EC 6.3.4.4), encoded by Porphyromonas_gingivalis_A7436__.RAST.CDS.1593. Rhea 15756; KEGG R01135; MetaNetX MNXR95495.
- AMP + H2O -> Adenine + alpha-D-Ribose 5-phosphate in the cytoplasm. AMP nucleosidase (EC 3.2.2.4), encoded by Porphyromonas_gingivalis_A7436__.RAST.CDS.1108. MetaNetX MNXR68363.
- Adenosine + phosphate <-> Adenine + alpha-D-Ribose 1-phosphate in the cytoplasm. Purine-Nucleoside Phosphorylase (Adenosine) (EC 2.4.2.1), encoded by Porphyromonas_gingivalis_A7436__.RAST.CDS.627 or Porphyromonas_gingivalis_A7436__.RAST.CDS.1499. Rhea 27645; KEGG R01561; MetaNetX MNXR103343.
- phosphate + xanthosine <-> alpha-D-Ribose 1-phosphate + Xanthine in the cytoplasm. Purine-Nucleoside Phosphorylase (Xanthosine) (EC 2.4.2.-, 2.4.2.1), encoded by Porphyromonas_gingivalis_A7436__.RAST.CDS.627 or Porphyromonas_gingivalis_A7436__.RAST.CDS.1499. Rhea 27641; KEGG R02297; MetaNetX MNXR103349.
- H2O + adenosine 3,5-bismonophosphate(4-) -> AMP + phosphate in the cytoplasm. 3, 5-Bisphosphate Nucleotidase (EC 3.1.3.7, 3.1.3.97), no gene assigned. Rhea 10043; KEGG R00188; MetaNetX MNXR96321.
- ATP + Ammonium + UTP -> ADP + CTP + 2 H+ + phosphate in the cytoplasm. CTP Synthase (NH3) (EC 6.3.4.2), encoded by Porphyromonas_gingivalis_A7436__.RAST.CDS.1535. Rhea 16600; KEGG R00571; MetaNetX MNXR96944.
- CTP + Reduced thioredoxin -> dCTP + H2O + Oxidized thioredoxin in the cytoplasm. ribonucleoside-triphosphate reductase (CTP) (EC 1.17.4.2), encoded by Porphyromonas_gingivalis_A7436__.RAST.CDS.805. KEGG R02022; MetaNetX MNXR104076.
- ATP + Cytidine -> ADP + CMP + H+ in the cytoplasm. ATPcytidine 5-Phosphotransferase (EC 2.7.1.213, 2.7.1.48), encoded by Porphyromonas_gingivalis_A7436__.RAST.CDS.273 or Porphyromonas_gingivalis_A7436__.RAST.CDS.1811. Rhea 24677; KEGG R00513; MetaNetX MNXR97041.
- Cytidine + GTP -> CMP + GDP + H+ in the cytoplasm. cytidine kinase (GTP) (EC 2.7.1.213, 2.7.1.48), encoded by Porphyromonas_gingivalis_A7436__.RAST.CDS.1811 or Porphyromonas_gingivalis_A7436__.RAST.CDS.273. Rhea 28165; KEGG R00517; MetaNetX MNXR97042.
- Cytidine + ITP(3-) -> CMP + H+ + IDP(3-) in the cytoplasm. ITPcytidine 5-phosphotransferase (EC 2.7.4.14), encoded by Porphyromonas_gingivalis_A7436__.RAST.CDS.1458. MetaNetX MNXR73711.
- Cytidine + UTP -> CMP + H+ + UDP in the cytoplasm. UTPcytidine 5-phosphotransferase (EC 2.7.1.48), encoded by Porphyromonas_gingivalis_A7436__.RAST.CDS.1811 or Porphyromonas_gingivalis_A7436__.RAST.CDS.273. MetaNetX MNXR73672.
- ATP + CMP <-> ADP + CDP in the cytoplasm. Cytidylate Kinase (CMP) (EC 2.7.4.14, 2.7.4.25), encoded by Porphyromonas_gingivalis_A7436__.RAST.CDS.1458. Rhea 11603; KEGG R00512; MetaNetX MNXR97047.
- ATP + dCMP <-> ADP + dCDP in the cytoplasm. Cytidylate Kinase (dCMP) (EC 2.7.4.13, 2.7.4.14, 2.7.4.25), encoded by Porphyromonas_gingivalis_A7436__.RAST.CDS.1458. Rhea 25097; KEGG R01665; MetaNetX MNXR97053.
- ATP + dGMP <-> ADP + dGDP in the cytoplasm. Deoxyguanylate Kinase (dGMP:ATP) (EC 2.7.4.12, 2.7.4.13, 2.7.4.8), encoded by Porphyromonas_gingivalis_A7436__.RAST.CDS.1547. Rhea 12700; KEGG R02090; MetaNetX MNXR97320.
- ATP + Deoxyuridine -> ADP + dUMP + H+ in the cytoplasm. Deoxyuridine Kinase (ATP:Deoxyuridine) (EC 2.7.1.145, 2.7.1.21), encoded by Porphyromonas_gingivalis_A7436__.RAST.CDS.1131. Rhea 28209; KEGG R02099; MetaNetX MNXR97817.
- dUMP + 5,10-Methylenetetrahydrofolate -> 7,8-Dihydrofolate + dTMP in the cytoplasm. Thymidylate Synthase (EC 2.1.1.45), encoded by Porphyromonas_gingivalis_A7436__.RAST.CDS.2099. KEGG R02101; MetaNetX MNXR104889.
- ATP + dTMP -> ADP + dTDP in the cytoplasm. DTMP Kinase (EC 2.7.4.12, 2.7.4.13, 2.7.4.9), no gene assigned. Rhea 13520; KEGG R02094; MetaNetX MNXR97804.
- ATP + dTDP <-> ADP + dTTP in the cytoplasm. Nucleoside-Diphosphate Kinase (ATP:dTDP) (EC 2.7.4.6), no gene assigned. Rhea 27685; KEGG R02093; MetaNetX MNXR101937.
- Deoxyuridine + phosphate <-> 2-Deoxy-D-ribose 1-phosphate + uracil in the cytoplasm. Deoxyuridine Phosphorylase (EC 2.4.2.1, 2.4.2.2, 2.4.2.3, 2.4.2.4), encoded by Porphyromonas_gingivalis_A7436__.RAST.CDS.1499 or Porphyromonas_gingivalis_A7436__.RAST.CDS.627. Rhea 22827; KEGG R02484; MetaNetX MNXR97818.
- H2O + IMP + NAD+ -> H+ + NADH + Xanthosine 5-phosphate in the cytoplasm. IMP Dehydrogenase (EC 1.1.1.205), encoded by Porphyromonas_gingivalis_A7436__.RAST.CDS.1536. Rhea 11711; KEGG R01130; MetaNetX MNXR100830.
- ATP + L-glutamine + H2O + Xanthosine 5-phosphate -> AMP + L-glutamate + GMP + 2 H+ + Diphosphate in the cytoplasm. GMP Synthase (EC 6.3.5.2), no gene assigned. Rhea 11683; KEGG R01231; MetaNetX MNXR100384.
- ATP + GMP <-> ADP + GDP in the cytoplasm. Guanylate Kinase (GMP:ATP) (EC 2.7.4.8), encoded by Porphyromonas_gingivalis_A7436__.RAST.CDS.1547. Rhea 20783; KEGG R00332; MetaNetX MNXR100144.
- dATP + GMP <-> dADP + GDP in the cytoplasm. guanylate kinase (GMPdATP) (EC 2.7.4.8), encoded by Porphyromonas_gingivalis_A7436__.RAST.CDS.1547. MetaNetX MNXR69139.
- dATP + UMP <-> dADP + UDP in the cytoplasm. UMP Kinase (dATP), no gene assigned. MetaNetX MNXR105122.
- ATP + dAMP(2-) <-> ADP + dADP in the cytoplasm. ATP:AMP Phosphotransferase Ec:2.7.4.11, encoded by Porphyromonas_gingivalis_A7436__.RAST.CDS.1267. MetaNetX MNXR68634.
- GMP + H2O -> Guanosine + phosphate in the cytoplasm. 5-Nucleotidase (GMP) (EC 3.1.3.5), encoded by Porphyromonas_gingivalis_A7436__.RAST.CDS.174. Rhea 27717; KEGG R01227; MetaNetX MNXR100381.
- H2O + Xanthosine 5-phosphate -> phosphate + xanthosine in the cytoplasm. 5-Nucleotidase (XMP) (EC 3.1.3.5), encoded by Porphyromonas_gingivalis_A7436__.RAST.CDS.174. Rhea 28533; KEGG R02719; MetaNetX MNXR102029.
- dAMP(2-) + H2O -> 2-deoxyadenosine + phosphate in the cytoplasm. 5-Nucleotidase (dAMP) (EC 3.1.3.5, 3.1.3.89), encoded by Porphyromonas_gingivalis_A7436__.RAST.CDS.174. Rhea 29374; KEGG R02088; MetaNetX MNXR102036.
- AMP + H2O -> Adenosine + phosphate in the cytoplasm. 5-Nucleotidase (AMP) (EC 3.1.3.5), encoded by Porphyromonas_gingivalis_A7436__.RAST.CDS.174. Rhea 29378; KEGG R00183; MetaNetX MNXR102037.
- dGMP + H2O -> Deoxyguanosine + phosphate in the cytoplasm. 5-Nucleotidase (dGMP) (EC 3.1.3.5, 3.1.3.89), encoded by Porphyromonas_gingivalis_A7436__.RAST.CDS.174. Rhea 29382; KEGG R01968; MetaNetX MNXR102038.
- H2O + Guanosine 3,5-bis(diphosphate) -> GDP + Diphosphate in the cytoplasm. guanosine-3,5-bis(diphosphate) 3-diphosphatase (EC 3.1.7.2), encoded by Porphyromonas_gingivalis_A7436__.RAST.CDS.1837. MetaNetX MNXR69771.
- ATP + Reduced thioredoxin -> dATP + H2O + Oxidized thioredoxin in the cytoplasm. ribonucleoside-triphosphate reductase (ATP) (EC 1.17.4.2), encoded by Porphyromonas_gingivalis_A7436__.RAST.CDS.805. KEGG R02014; MetaNetX MNXR104070.
- GTP + Reduced thioredoxin -> dGTP + H2O + Oxidized thioredoxin in the cytoplasm. ribonucleoside-triphosphate reductase (GTP) (EC 1.17.4.2), encoded by Porphyromonas_gingivalis_A7436__.RAST.CDS.805. KEGG R02020; MetaNetX MNXR104073.
- Reduced thioredoxin + UTP -> dUTP + H2O + Oxidized thioredoxin in the cytoplasm. ribonucleoside-triphosphate reductase (UTP) (EC 1.17.4.2), encoded by Porphyromonas_gingivalis_A7436__.RAST.CDS.805. KEGG R02023; MetaNetX MNXR104079.
- ATP + Thymidine -> ADP + dTMP + H+ in the cytoplasm. Thymidine Kinase (ATP:Thymidine) (EC 2.7.1.145, 2.7.1.21), encoded by Porphyromonas_gingivalis_A7436__.RAST.CDS.1131. KEGG R01567; MetaNetX MNXR104885.
- UMP + UTP <-> 2 UDP in the cytoplasm. UMP Kinase (UTP), no gene assigned. MetaNetX MNXR105120.
- GTP + UMP <-> GDP + UDP in the cytoplasm. UMP Kinase (GTP), no gene assigned. MetaNetX MNXR105121.